One subsystem of AGORA2 Streptococcus pneumoniae GA47502, a genome-scale metabolic model of Streptococcus pneumoniae GA47502, version 2.01: 4 reactions and 4 genes.

1. Adenine Phosphoribosyltransferase, EC 2.4.2.7, 2.4.2.8
   Adenine + 5-Phospho-alpha-D-ribose 1-diphosphate → AMP + Diphosphate  (cytosol)
   Genes: SPAR98_RS11760

2. Guanine Phosphoribosyltransferase, EC 2.4.2.22, 2.4.2.7, 2.4.2.8
   Guanine + 5-Phospho-alpha-D-ribose 1-diphosphate → GMP + Diphosphate  (cytosol)
   Genes: SPAR98_RS15330

3. Hypoxanthine Phosphoribosyltransferase (Hypoxanthine), EC 2.4.2.8
   Hypoxanthine + 5-Phospho-alpha-D-ribose 1-diphosphate → IMP + Diphosphate  (cytosol)
   Genes: SPAR98_RS15330

4. uracil phosphoribosyltransferase, EC 2.4.2.9
   5-Phospho-alpha-D-ribose 1-diphosphate + uracil → Diphosphate + UMP  (cytosol)
   Genes: (SPAR98_RS09975 or SPAR98_RS07275) and SPAR98_RS09975

Subsystem: Nucleotide salvage pathway